SRR9274845.asm1 (Gibbons-Lab/2021_microbiome_course_data): Secondary transporters
Organism: an organism or community that the file does not name
5 reactions and 6 genes.
The model file names no subsystems; reactions are grouped by the subsystem or pathway that their identifiers have in BiGG, VMH, KEGG or MetaCyc, so a group may be only a fragment of its pathway.

reaction | equation | compartment | EC | gene rule | PMID
CAt6 | Calcium [cytosol] + Sodium [extracellular space] <-> Calcium [extracellular space] + Sodium [cytosol] | several | - | k141_27_50 | -
GALt2_3 | Beta D-Galactose [extracellular space] + H+ [extracellular space] -> Beta D-Galactose [cytosol] + H+ [cytosol] | several | - | - | -
NAt6 | H+ [extracellular space] + Sodium [extracellular space] -> H+ [cytosol] + Sodium [cytosol] | several | - | k141_62_13 or k141_86_17 or k141_86_59 | -
SBTt2: D sorbitol transport in via proton symport | H+ [extracellular space] + D-Sorbitol [extracellular space] -> H+ [cytosol] + D-Sorbitol [cytosol] | several | - | k141_21_73 | -
r2136: Major Facilitator(MFS) TCDB:2.A.1.14.6 | Sodium [extracellular space] + Phosphate [extracellular space] -> Sodium [cytosol] + Phosphate [cytosol] | several | - | k141_82_62 | -